Fatty acid elongation in Lentilactobacillus parabuchneri
Subsystem of Lactobacillus parabuchneri strain FAM23165 (Tjmoutinho/Lactobacillus), a genome-scale metabolic model of Lentilactobacillus parabuchneri. It holds 13 reactions and 4 genes.
The model file names no subsystems; reactions are grouped by the subsystem or pathway that their identifiers have in BiGG, VMH, KEGG or MetaCyc, so a group may be only a fragment of its pathway.

1. (S)-3-Hydroxyhexadecanoyl-CoA:NAD+ oxidoreductase (rxn03239_c), EC 1.1.1.211, 1.1.1.35
   NAD + (S)-3-Hydroxyhexadecanoyl-CoA <-> NADH + H+ + 3-Oxopalmitoyl-CoA  (cytosol)
   Genes: (152331_._21_._peg_._1100 or 152331_._21_._peg_._1914 or 152331_._21_._peg_._987) or (152331_._21_._peg_._1100 or 152331_._21_._peg_._1914 or 152331_._21_._peg_._987)

2. myristoyl-CoA:acetylCoA C-myristoyltransferase (rxn02804_c), EC 2.3.1.155, 2.3.1.16
   Acetyl-CoA + Myristoyl-CoA <-> CoA + 3-Oxopalmitoyl-CoA  (cytosol)
   Genes: 152331_._21_._peg_._1223

3. Hexanoyl-CoA:acetyl-CoA C-acyltransferase (rxn03248_c), EC 2.3.1.16
   Acetyl-CoA + Hexanoyl-CoA <-> CoA + 3-Oxooctanoyl-CoA  (cytosol)
   Genes: 152331_._21_._peg_._1223

4. (S)-Hydroxyoctanoyl-CoA:NAD+ oxidoreductase (rxn03246_c), EC 1.1.1.211, 1.1.1.35
   NAD + (S)-Hydroxyoctanoyl-CoA <-> NADH + H+ + 3-Oxooctanoyl-CoA  (cytosol)
   Genes: (152331_._21_._peg_._1100 or 152331_._21_._peg_._1914 or 152331_._21_._peg_._987) or (152331_._21_._peg_._1100 or 152331_._21_._peg_._1914 or 152331_._21_._peg_._987)

5. (S)-3-Hydroxytetradecanoyl-CoA:NAD+ oxidoreductase (rxn06777_c), EC 1.1.1.211, 1.1.1.35
   NAD + (S)-3-Hydroxytetradecanoyl-CoA <-> NADH + H+ + 3-Oxotetradecanoyl-CoA  (cytosol)
   Genes: (152331_._21_._peg_._1100 or 152331_._21_._peg_._1914 or 152331_._21_._peg_._987) or (152331_._21_._peg_._1100 or 152331_._21_._peg_._1914 or 152331_._21_._peg_._987)

6. Lauroyl-CoA:acetyl-CoA C-acyltransferase (rxn06510_c), EC 2.3.1.16
   Acetyl-CoA + Lauroyl-CoA <-> CoA + 3-Oxotetradecanoyl-CoA  (cytosol)
   Genes: 152331_._21_._peg_._1223

7. (S)-Hydroxydecanoyl-CoA:NAD+ oxidoreductase (rxn03244_c), EC 1.1.1.211, 1.1.1.35
   NAD + (S)-Hydroxydecanoyl-CoA <-> NADH + H+ + 3-Oxodecanoyl-CoA  (cytosol)
   Genes: (152331_._21_._peg_._1100 or 152331_._21_._peg_._1914 or 152331_._21_._peg_._987) or (152331_._21_._peg_._1100 or 152331_._21_._peg_._1914 or 152331_._21_._peg_._987)

8. Octanoyl-CoA:acetyl-CoA C-acyltransferase (rxn02680_c), EC 2.3.1.16
   Acetyl-CoA + Octanoyl-CoA <-> CoA + 3-Oxodecanoyl-CoA  (cytosol)
   Genes: 152331_._21_._peg_._1223

9. Decanoyl-CoA:acetyl-CoA C-acyltransferase (rxn03243_c), EC 2.3.1.16
   Acetyl-CoA + Decanoyl-CoA <-> CoA + 3-Oxododecanoyl-CoA  (cytosol)
   Genes: 152331_._21_._peg_._1223

10. (S)-3-Hydroxydodecanoyl-CoA:NAD+ oxidoreductase (rxn03242_c), EC 1.1.1.211, 1.1.1.35
   NAD + (S)-3-Hydroxydodecanoyl-CoA <-> NADH + H+ + 3-Oxododecanoyl-CoA  (cytosol)
   Genes: (152331_._21_._peg_._1100 or 152331_._21_._peg_._1914 or 152331_._21_._peg_._987) or (152331_._21_._peg_._1100 or 152331_._21_._peg_._1914 or 152331_._21_._peg_._987)

11. (3S)-3-Hydroxyacyl-CoA:NAD+ oxidoreductase (rxn06037_c), EC 1.1.1.-, 1.1.1.211, 1.1.1.35
   NAD + (S)-3-Hydroxyacyl-CoA <-> NADH + H+ + 3-Oxoacyl-CoA  (cytosol)
   Genes: 152331_._21_._peg_._1100 or 152331_._21_._peg_._1914 or 152331_._21_._peg_._987

12. (S)-Hydroxyhexanoyl-CoA:NAD+ oxidoreductase (rxn03249_c), EC 1.1.1.211, 1.1.1.35
   NAD + (S)-Hydroxyhexanoyl-CoA <-> NADH + H+ + 3-Oxohexanoyl-CoA  (cytosol)
   Genes: (152331_._21_._peg_._1100 or 152331_._21_._peg_._1914 or 152331_._21_._peg_._987) or (152331_._21_._peg_._1100 or 152331_._21_._peg_._1914 or 152331_._21_._peg_._987)

13. butanoyl-CoA:acetyl-CoA C-butanoyltransferase (rxn00874_c), EC 2.3.1.16, 2.3.1.9
   Acetyl-CoA + Butyryl-CoA <-> CoA + 3-Oxohexanoyl-CoA  (cytosol)
   Genes: 152331_._21_._peg_._1223 or 152331_._21_._peg_._1223